A KEGG organism pathway
Organism: Microbacterium sp. CGR1 (Prokaryotes > Bacteria > Actinomycetota > Microbacterium) (part 2 of 2)
Derived from the reference map by orthology, which does not show that the pathway is active here.

[Further reactions]
Pyruvate <=> Acetyl-CoA. Pyruvate + CoA + NAD+ <=> Acetyl-CoA + CO2 + NADH + H+ (R00209, EC 1.2.1.104). Catalysed by pyruvate dehydrogenase E1 component: AKG07_05045; dihydrolipoyl dehydrogenase: AKG07_04475, AKG07_06270; pyruvate dehydrogenase E2 component (dihydrolipoyllysine-residue acetyltransferase): AKG07_04480.
Pyruvate + Succinate semialdehyde <=> 2,4-Dihydroxyhept-2-enedioate. Succinate semialdehyde + Pyruvate <=> 2,4-Dihydroxyhept-2-enedioate (R01647, EC 4.1.2.52). Catalysed by 4-hydroxy-2-oxoheptanedioate aldolase: AKG07_00105, AKG07_13975.
Succinate semialdehyde <=> Succinate. Succinate semialdehyde + NAD+ + H2O <=> Succinate + NADH + H+ (R00713, EC 1.2.1.16). Catalysed by succinate-semialdehyde dehydrogenase / glutarate-semialdehyde dehydrogenase: AKG07_08350, AKG07_08355.
Succinate semialdehyde <=> Succinate. Succinate semialdehyde + NADP+ + H2O <=> Succinate + NADPH + H+ (R00714, EC 1.2.1.16, 1.2.1.79). Catalysed by succinate-semialdehyde dehydrogenase / glutarate-semialdehyde dehydrogenase: AKG07_08350, AKG07_08355.
(S)-3-Hydroxybutanoyl-CoA <=> Acetoacetyl-CoA. (S)-3-Hydroxybutanoyl-CoA + NADP+ <=> Acetoacetyl-CoA + NADPH + H+ (R01976, EC 1.1.1.157). Catalysed by 3-hydroxybutyryl-CoA dehydrogenase: AKG07_00250, AKG07_02870.
Oxaloacetate <=> Phosphoenolpyruvate. GTP + Oxaloacetate <=> GDP + Phosphoenolpyruvate + CO2 (R00431, EC 4.1.1.32). Catalysed by phosphoenolpyruvate carboxykinase (GTP): AKG07_00460.
Oxaloacetate <=> Phosphoenolpyruvate. ITP + Oxaloacetate <=> IDP + Phosphoenolpyruvate + CO2 (R00726, EC 4.1.1.32). Catalysed by phosphoenolpyruvate carboxykinase (GTP): AKG07_00460.
L-Glutamate <=> L-Glutamine. 2 L-Glutamate + NADP+ <=> L-Glutamine + 2-Oxoglutarate + NADPH + H+ (R00114, EC 1.4.1.13). Catalysed by glutamate synthase (NADPH) large chain: AKG07_03920; glutamate synthase (NADPH) small chain: gltD.
2-Oxoglutarate <=> Succinyl-CoA. 2-Oxoglutarate + CoA + NAD+ <=> Succinyl-CoA + CO2 + NADH + H+ (R08549, EC 1.2.1.105). Catalysed by dihydrolipoyl dehydrogenase: AKG07_04475, AKG07_06270; multifunctional 2-oxoglutarate metabolism enzyme: kgd (AKG07_01715).
4-Aminobutanoate <=> Succinate semialdehyde. 4-Aminobutanoate + 2-Oxoglutarate <=> Succinate semialdehyde + L-Glutamate (R01648, EC 2.6.1.19). Catalysed by 4-aminobutyrate aminotransferase / (S)-3-amino-2-methylpropionate transaminase / 5-aminovalerate transaminase: AKG07_08375.
L-Glutamate <=> L-Glutamyl-tRNA(Glu). tRNA(Glu) + L-Glutamate + ATP <=> L-Glutamyl-tRNA(Glu) + Diphosphate + AMP (R05578, EC 6.1.1.17). Catalysed by glutamyl-tRNA synthetase: AKG07_02850.
L-Glutamyl-tRNA(Glu) <=> (S)-4-Amino-5-oxopentanoate. L-Glutamyl-tRNA(Glu) + NADPH + H+ <=> (S)-4-Amino-5-oxopentanoate + tRNA(Glu) + NADP+ (R04109, EC 1.2.1.70). Catalysed by glutamyl-tRNA reductase: AKG07_11140.
(S)-4-Amino-5-oxopentanoate <=> 5-Aminolevulinate. 5-Aminolevulinate <=> (S)-4-Amino-5-oxopentanoate (R02272, EC 5.4.3.8). Catalysed by glutamate-1-semialdehyde 2,1-aminomutase: AKG07_11085.
5-Aminolevulinate <=> Porphobilinogen. 2 5-Aminolevulinate <=> Porphobilinogen + 2 H2O (R00036, EC 4.2.1.24). Catalysed by porphobilinogen synthase: AKG07_11090.
Porphobilinogen <=> Hydroxymethylbilane. 4 Porphobilinogen + H2O <=> Hydroxymethylbilane + 4 Ammonia (R00084, EC 2.5.1.61). Catalysed by hydroxymethylbilane synthase: AKG07_11100.
Hydroxymethylbilane <=> Uroporphyrinogen III. Hydroxymethylbilane <=> Uroporphyrinogen III + H2O (R03165, EC 4.2.1.75). Catalysed by uroporphyrinogen-III synthase: AKG07_04130, AKG07_11095.
Uroporphyrinogen III <=> Precorrin 2. 2 S-Adenosyl-L-methionine + Uroporphyrinogen III <=> 2 S-Adenosyl-L-homocysteine + Precorrin 2 (R03194, EC 2.1.1.107). Catalysed by uroporphyrin-III C-methyltransferase: AKG07_04135.
Isocitrate <=> Glyoxylate. Isocitrate <=> Succinate + Glyoxylate (R00479, EC 4.1.3.1). Catalysed by isocitrate/methylisocitrate lyase: AKG07_08400.
3-Phospho-D-glycerate <=> 3-Phosphonooxypyruvate. 3-Phospho-D-glycerate + NAD+ <=> 3-Phosphonooxypyruvate + NADH + H+ (R01513, EC 1.1.1.95). Catalysed by D-3-phosphoglycerate dehydrogenase / 2-oxoglutarate reductase: AKG07_02805, AKG07_10830.
D-Fructose 6-phosphate <=> D-Fructose 1,6-bisphosphate. Diphosphate + D-Fructose 6-phosphate <=> Orthophosphate + D-Fructose 1,6-bisphosphate (R00764, EC 2.7.1.90). Catalysed by ATP-dependent phosphofructokinase / diphosphate-dependent phosphofructokinase: AKG07_02390.
D-Ribose 5-phosphate <=> 5-Phospho-alpha-D-ribose 1-diphosphate. ATP + D-Ribose 5-phosphate <=> AMP + 5-Phospho-alpha-D-ribose 1-diphosphate (R01049, EC 2.7.6.1). Catalysed by ribose-phosphate pyrophosphokinase: AKG07_07090.
L-Serine <=> O-Acetyl-L-serine. L-Serine + Acetyl-CoA <=> O-Acetyl-L-serine + CoA (R00586, EC 2.3.1.30). Catalysed by serine O-acetyltransferase: AKG07_02145.
Hydrogen sulfide + O-Acetyl-L-serine <=> Acetate + L-Cysteine. O-Acetyl-L-serine + Hydrogen sulfide <=> L-Cysteine + Acetate (R00897, EC 2.5.1.47). Catalysed by cysteine synthase: AKG07_02150.
L-Serine <=> 5,10-Methylenetetrahydromethanopterin. L-Serine + 5,6,7,8-Tetrahydromethanopterin <=> 5,10-Methylenetetrahydromethanopterin + Glycine + H2O (R09099, EC 2.1.2.1). Catalysed by glycine hydroxymethyltransferase: AKG07_00070.
2-Phospho-D-glycerate <=> 3-Phospho-D-glycerate (R01518, EC 5.4.2.11). Catalysed by 2,3-bisphosphoglycerate-dependent phosphoglycerate mutase: AKG07_07860; 2,3-bisphosphoglycerate-dependent phosphoglycerate mutase: AKG07_03135, AKG07_09605.
alpha-D-Glucose 6-phosphate <=> beta-D-Fructose 6-phosphate (R02740, EC 5.3.1.9). Catalysed by glucose-6-phosphate isomerase: AKG07_05285, AKG07_07500; glucose-6-phosphate isomerase, archaeal: AKG07_10820.
Phenol <=> Catechol. Phenol + Oxygen + NADPH + H+ <=> Catechol + NADP+ + H2O (R00815, EC 1.14.13.7). Catalysed by phenol 2-monooxygenase (NADPH): AKG07_00145.
3-Cresol <=> 2,3-Dihydroxytoluene. 3-Cresol + Oxygen + NADPH + H+ <=> 2,3-Dihydroxytoluene + NADP+ + H2O (R03566, EC 1.14.13.7). Catalysed by phenol 2-monooxygenase (NADPH): AKG07_00145.
D-Gluconic acid <=> 6-Phospho-D-gluconate. ATP + D-Gluconic acid <=> ADP + 6-Phospho-D-gluconate (R01737, EC 2.7.1.12). Catalysed by gluconokinase: AKG07_16760.
L-Aspartate 4-semialdehyde <=> (2S,4S)-4-Hydroxy-2,3,4,5-tetrahydrodipicolinate. L-Aspartate 4-semialdehyde + Pyruvate <=> (2S,4S)-4-Hydroxy-2,3,4,5-tetrahydrodipicolinate + H2O (R10147, EC 4.3.3.7). Catalysed by 4-hydroxy-tetrahydrodipicolinate synthase: AKG07_02590, AKG07_11460.
2-Oxohept-3-enedioate <=> 2,4-Dihydroxyhept-2-enedioate. 2-Oxohept-3-enedioate + H2O <=> 2,4-Dihydroxyhept-2-enedioate (R04132, EC 4.2.1.-). Catalysed by 2-oxo-hept-3-ene-1,7-dioate hydratase: AKG07_00110.
3-Oxopimeloyl-CoA <=> Glutaryl-CoA. 3-Oxopimeloyl-CoA + CoA <=> Glutaryl-CoA + Acetyl-CoA (R05586, EC 2.3.1.16). Catalysed by acetyl-CoA acyltransferase: AKG07_04340, AKG07_10620.
Ammonia <=> L-Glutamine. ATP + L-Glutamate + Ammonia <=> ADP + Orthophosphate + L-Glutamine (R00253, EC 6.3.1.2). Catalysed by glutamine synthetase: AKG07_04510, AKG07_04540, AKG07_10440.
Acrylic acid <=> Acrylamide. Acrylic acid + Ammonia <=> Acrylamide + H2O (R05551, EC 3.5.1.4). Catalysed by amidase: AKG07_09280.
O-Succinyl-L-homoserine + Hydrogen sulfide <=> L-Homocysteine + Succinate (R01288, EC 2.5.1.48). Catalysed by cystathionine gamma-synthase: AKG07_08205.
Thiosulfate <=> Sulfite. Thiosulfate + Cyanide ion <=> Sulfite + Thiocyanate (R01931, EC 2.8.1.1). Catalysed by thiosulfate/3-mercaptopyruvate sulfurtransferase: AKG07_04315, AKG07_12130; thiosulfate sulfurtransferase: AKG07_14350.
D-Glucose 1-phosphate <=> UDP-glucose. UTP + D-Glucose 1-phosphate <=> Diphosphate + UDP-glucose (R00289, EC 2.7.7.9). Catalysed by UTP--glucose-1-phosphate uridylyltransferase: AKG07_07525.
UDP-glucose <=> UDP-glucuronate. UDP-glucose + H2O + 2 NAD+ <=> UDP-glucuronate + 2 NADH + 2 H+ (R00286, EC 1.1.1.22). Catalysed by UDPglucose 6-dehydrogenase: AKG07_08675.
O-Phospho-L-serine <=> L-Serine. O-Phospho-L-serine + H2O <=> L-Serine + Orthophosphate (R00582, EC 3.1.3.3). Catalysed by phosphoserine phosphatase: AKG07_05130.
Ethanol <=> Acetaldehyde. Ethanol + NADP+ <=> Acetaldehyde + NADPH + H+ (R00746, EC 1.1.1.2). Catalysed by alcohol dehydrogenase (NADP+): AKG07_15245.
Ethanol <=> Acetaldehyde. Ethanol + NAD+ <=> Acetaldehyde + NADH + H+ (R00754, EC 1.1.1.1). Catalysed by alcohol dehydrogenase, propanol-preferring: AKG07_14110.
D-Fructose 1-phosphate <=> Glycerone phosphate. D-Fructose 1-phosphate <=> Glycerone phosphate + D-Glyceraldehyde (R02568, EC 4.1.2.13). Catalysed by fructose-bisphosphate aldolase, class II: AKG07_00820, AKG07_13295, AKG07_17115.
alpha-D-Glucose <=> beta-D-Glucose (R01602, EC 5.1.3.3). Catalysed by aldose 1-epimerase: AKG07_10640, AKG07_15130.
beta-D-Glucose <=> beta-D-Glucose 6-phosphate. ATP + beta-D-Glucose <=> ADP + beta-D-Glucose 6-phosphate (R01600, EC 2.7.1.2). Catalysed by glucokinase: AKG07_09880; glucokinase: AKG07_00030, AKG07_13285, AKG07_17380.
beta-D-Glucose <=> beta-D-Glucose 6-phosphate. Polyphosphate + beta-D-Glucose <=> Polyphosphate + beta-D-Glucose 6-phosphate (R02187, EC 2.7.1.63). Catalysed by polyphosphate glucokinase: AKG07_04550.
alpha-D-Glucose <=> alpha-D-Glucose 6-phosphate. ATP + alpha-D-Glucose <=> ADP + alpha-D-Glucose 6-phosphate (R01786, EC 2.7.1.2). Catalysed by glucokinase: AKG07_09880; glucokinase: AKG07_00030, AKG07_13285, AKG07_17380.
alpha-D-Glucose <=> alpha-D-Glucose 6-phosphate. Polyphosphate + alpha-D-Glucose <=> Polyphosphate + alpha-D-Glucose 6-phosphate (R02189, EC 2.7.1.63). Catalysed by polyphosphate glucokinase: AKG07_04550.
D-Glucose 1-phosphate <=> alpha-D-Glucose 6-phosphate (R00959, EC 5.4.2.2). Catalysed by phosphoglucomutase: AKG07_10145.
Cholesterol <=> Cholest-4-en-3-one. Cholesterol + Oxygen <=> Cholest-4-en-3-one + Hydrogen peroxide (R01459, EC 1.1.3.6). Catalysed by cholesterol oxidase: AKG07_04350.
Pyridoxine <=> Pyridoxal. Pyridoxine + NADP+ <=> Pyridoxal + NADPH + H+ (R01708, EC 1.1.1.65). Catalysed by pyridoxine 4-dehydrogenase: AKG07_09790.
Pyridoxamine <=> Pyridoxal. Pyridoxamine + H2O + Oxygen <=> Pyridoxal + Ammonia + Hydrogen peroxide (R01710, EC 1.4.3.5). Catalysed by pyridoxamine 5'-phosphate oxidase: AKG07_05175.
Pyridoxine <=> Pyridoxal. Pyridoxine + Oxygen <=> Pyridoxal + Hydrogen peroxide (R01711, EC 1.4.3.5). Catalysed by pyridoxamine 5'-phosphate oxidase: AKG07_05175.
L-Homoserine <=> O-Phospho-L-homoserine. ATP + L-Homoserine <=> ADP + O-Phospho-L-homoserine (R01771, EC 2.7.1.39). Catalysed by homoserine kinase: AKG07_02110.
O-Phospho-L-homoserine <=> L-Threonine. O-Phospho-L-homoserine + H2O <=> L-Threonine + Orthophosphate (R01466, EC 4.2.3.1). Catalysed by threonine synthase: AKG07_16210.
L-Threonine <=> Glycine. L-Threonine <=> Glycine + Acetaldehyde (R00751, EC 4.1.2.48). Catalysed by threonine aldolase: AKG07_09065.
L-Homoserine <=> L-Aspartate 4-semialdehyde. L-Homoserine + NAD+ <=> L-Aspartate 4-semialdehyde + NADH + H+ (R01773, EC 1.1.1.3). Catalysed by homoserine dehydrogenase: AKG07_02105, AKG07_14040.
L-Homoserine <=> L-Aspartate 4-semialdehyde. L-Homoserine + NADP+ <=> L-Aspartate 4-semialdehyde + NADPH + H+ (R01775, EC 1.1.1.3). Catalysed by homoserine dehydrogenase: AKG07_02105, AKG07_14040.
L-Homoserine <=> O-Succinyl-L-homoserine. Succinyl-CoA + L-Homoserine <=> CoA + O-Succinyl-L-homoserine (R01777, EC 2.3.1.46). Catalysed by homoserine O-acetyltransferase/O-succinyltransferase: AKG07_01765.
L-Rhamnose <=> L-Rhamnulose (R02437, EC 5.3.1.14). Catalysed by L-rhamnose isomerase / sugar isomerase: AKG07_15810.
L-Rhamnulose <=> L-Rhamnulose 1-phosphate. ATP + L-Rhamnulose <=> ADP + L-Rhamnulose 1-phosphate (R03014, EC 2.7.1.5). Catalysed by rhamnulokinase: AKG07_15795.
(S)-Lactate <=> Pyruvate. (S)-Lactate + NAD+ <=> Pyruvate + NADH + H+ (R00703, EC 1.1.1.27). Catalysed by L-lactate dehydrogenase: AKG07_17140.
D-Mannonate <=> D-Fructuronate. D-Mannonate + NAD+ <=> D-Fructuronate + NADH + H+ (R02454, EC 1.1.1.57). Catalysed by fructuronate reductase: AKG07_12915.
N-Succinyl-LL-2,6-diaminoheptanedioate <=> LL-2,6-Diaminoheptanedioate. N-Succinyl-LL-2,6-diaminoheptanedioate + H2O <=> Succinate + LL-2,6-Diaminoheptanedioate (R02734, EC 3.5.1.18). Catalysed by succinyl-diaminopimelate desuccinylase: AKG07_01125.
LL-2,6-Diaminoheptanedioate <=> meso-2,6-Diaminoheptanedioate (R02735, EC 5.1.1.7). Catalysed by diaminopimelate epimerase: AKG07_02660.
meso-2,6-Diaminoheptanedioate <=> L-Lysine. meso-2,6-Diaminoheptanedioate <=> L-Lysine + CO2 (R00451, EC 4.1.1.20). Catalysed by diaminopimelate decarboxylase: AKG07_02100.
D-Allose 6-phosphate <=> D-Allulose 6-phosphate (R09030, EC 5.3.1.6). Catalysed by ribose 5-phosphate isomerase B: AKG07_03555.
7-Methyl-3-oxo-6-octenoyl-CoA <=> 5-Methylhex-4-enoyl-CoA + Acetyl-CoA. 7-Methyl-3-oxo-6-octenoyl-CoA + CoA <=> 5-Methylhex-4-enoyl-CoA + Acetyl-CoA (R08091, EC 2.3.1.16). Catalysed by acetyl-CoA acyltransferase: AKG07_04340, AKG07_10620.
(2E)-5-Methylhexa-2,4-dienoyl-CoA <=> 3-Hydroxy-5-methylhex-4-enoyl-CoA. (2E)-5-Methylhexa-2,4-dienoyl-CoA + H2O <=> 3-Hydroxy-5-methylhex-4-enoyl-CoA (R08093, EC 4.2.1.17). Catalysed by enoyl-CoA hydratase: AKG07_10590.
5-Methyl-3-oxo-4-hexenoyl-CoA <=> 3-Methylcrotonyl-CoA. 5-Methyl-3-oxo-4-hexenoyl-CoA + CoA <=> 3-Methylcrotonyl-CoA + Acetyl-CoA (R08095, EC 2.3.1.16). Catalysed by acetyl-CoA acyltransferase: AKG07_04340, AKG07_10620.
O-Phospho-L-serine <=> 3-Phosphonooxypyruvate. O-Phospho-L-serine + 2-Oxoglutarate <=> 3-Phosphonooxypyruvate + L-Glutamate (R04173, EC 2.6.1.52). Catalysed by phosphoserine aminotransferase: AKG07_07650.
2,3,4,5-Tetrahydrodipicolinate <=> (2S,4S)-4-Hydroxy-2,3,4,5-tetrahydrodipicolinate. 2,3,4,5-Tetrahydrodipicolinate + NAD+ + H2O <=> (2S,4S)-4-Hydroxy-2,3,4,5-tetrahydrodipicolinate + NADH + H+ (R04198, EC 1.17.1.8). Catalysed by 4-hydroxy-tetrahydrodipicolinate reductase: AKG07_02545.
2,3,4,5-Tetrahydrodipicolinate <=> (2S,4S)-4-Hydroxy-2,3,4,5-tetrahydrodipicolinate. 2,3,4,5-Tetrahydrodipicolinate + NADP+ + H2O <=> (2S,4S)-4-Hydroxy-2,3,4,5-tetrahydrodipicolinate + NADPH + H+ (R04199, EC 1.17.1.8). Catalysed by 4-hydroxy-tetrahydrodipicolinate reductase: AKG07_02545.
2,3,4,5-Tetrahydrodipicolinate <=> N-Succinyl-2-L-amino-6-oxoheptanedioate. Succinyl-CoA + 2,3,4,5-Tetrahydrodipicolinate + H2O <=> CoA + N-Succinyl-2-L-amino-6-oxoheptanedioate (R04365, EC 2.3.1.117). Catalysed by 2,3,4,5-tetrahydropyridine-2,6-dicarboxylate N-succinyltransferase: AKG07_01120.
N-Succinyl-LL-2,6-diaminoheptanedioate <=> N-Succinyl-2-L-amino-6-oxoheptanedioate. N-Succinyl-LL-2,6-diaminoheptanedioate + 2-Oxoglutarate <=> N-Succinyl-2-L-amino-6-oxoheptanedioate + L-Glutamate (R04475, EC 2.6.1.17). Catalysed by acetylornithine/N-succinyldiaminopimelate aminotransferase: AKG07_06525; N-succinyldiaminopimelate aminotransferase: AKG07_01290.
Chloroacetaldehyde <=> Chloroacetic acid. Chloroacetaldehyde + NAD+ + H2O <=> Chloroacetic acid + NADH + H+ (R05286, EC 1.2.1.3). Catalysed by aldehyde dehydrogenase (NAD+): AKG07_05785.
trans-3-Chloro-2-propene-1-ol <=> trans-3-Chloroallyl aldehyde. trans-3-Chloro-2-propene-1-ol + NAD+ <=> trans-3-Chloroallyl aldehyde + NADH + H+ (R05233, EC 1.1.1.1). Catalysed by alcohol dehydrogenase, propanol-preferring: AKG07_14110.
trans-3-Chloroallyl aldehyde <=> trans-3-Chloroacrylic acid. trans-3-Chloroallyl aldehyde + H2O <=> trans-3-Chloroacrylic acid + 2 H+ (R05237, EC 1.2.1.3). Catalysed by aldehyde dehydrogenase (NAD+): AKG07_05785.
cis-3-Chloro-2-propene-1-ol <=> cis-3-Chloroallyl aldehyde. cis-3-Chloro-2-propene-1-ol + NAD+ <=> cis-3-Chloroallyl aldehyde + NADH + H+ (R05234, EC 1.1.1.1). Catalysed by alcohol dehydrogenase, propanol-preferring: AKG07_14110.
cis-3-Chloroallyl aldehyde <=> cis-3-Chloroacrylic acid. cis-3-Chloroallyl aldehyde + H2O <=> cis-3-Chloroacrylic acid + 2 H+ (R05238, EC 1.2.1.3). Catalysed by aldehyde dehydrogenase (NAD+): AKG07_05785.
Benzoylacetyl-CoA <=> Benzoyl-CoA. Benzoylacetyl-CoA + CoA <=> Benzoyl-CoA + Acetyl-CoA (R05506, EC 2.3.1.16). Catalysed by acetyl-CoA acyltransferase: AKG07_04340, AKG07_10620.
Phenylpropanoate <=> cis-3-(Carboxy-ethyl)-3,5-cyclo-hexadiene-1,2-diol. Phenylpropanoate + Oxygen + NADH + H+ <=> cis-3-(Carboxy-ethyl)-3,5-cyclo-hexadiene-1,2-diol + NAD+ (R06782, EC 1.14.12.19). Catalysed by 3-phenylpropionate/trans-cinnamate dioxygenase ferredoxin component: AKG07_05245.
D-Mannonate <=> 2-Dehydro-3-deoxy-D-gluconate. D-Mannonate <=> 2-Dehydro-3-deoxy-D-gluconate + H2O (R05606, EC 4.2.1.8). Catalysed by mannonate dehydratase: AKG07_09915, AKG07_12900.
1-Hydroxymethylnaphthalene <=> 1-Naphthaldehyde. 1-Hydroxymethylnaphthalene + NAD+ <=> 1-Naphthaldehyde + NADH + H+ (R06917, EC 1.1.1.1). Catalysed by alcohol dehydrogenase, propanol-preferring: AKG07_14110.
(2-Naphthyl)methanol <=> 2-Naphthaldehyde. (2-Naphthyl)methanol + NAD+ <=> 2-Naphthaldehyde + NADH + H+ (R06927, EC 1.1.1.1). Catalysed by alcohol dehydrogenase, propanol-preferring: AKG07_14110.
2-Phenylacetamide <=> Phenylacetic acid. 2-Phenylacetamide + H2O <=> Phenylacetic acid + Ammonia (R02540, EC 3.5.1.4). Catalysed by amidase: AKG07_09280.
Benzamide <=> Benzoate. Benzamide + H2O <=> Benzoate + Ammonia (R05590, EC 3.5.1.4). Catalysed by amidase: AKG07_09280.
Trinitrotoluene <=> 4-Hydroxylamino-2,6-dinitrotoluene. Trinitrotoluene + 2 NADPH + 2 H+ <=> 4-Hydroxylamino-2,6-dinitrotoluene + 2 NADP+ + H2O (R08014, EC 1.-.-.-). Catalysed by N-ethylmaleimide reductase: AKG07_09435.
Trinitrotoluene <=> 4-Hydroxylamino-2,6-dinitrotoluene. Trinitrotoluene + 2 NADH + 2 H+ <=> 4-Hydroxylamino-2,6-dinitrotoluene + 2 NAD+ + H2O (R08017, EC 1.-.-.-). Catalysed by N-ethylmaleimide reductase: AKG07_09435.
Trinitrotoluene <=> 2-Hydroxylamino-4,6-dinitrotoluene. Trinitrotoluene + 2 NADH + 2 H+ <=> 2-Hydroxylamino-4,6-dinitrotoluene + 2 NAD+ + H2O (R08042, EC 1.-.-.-). Catalysed by N-ethylmaleimide reductase: AKG07_09435.
Links (R)-(+)-Citronellal and Citronellate. (R)-(+)-Citronellal + NAD+ + H2O <=> Citronellate + NADH + H+ (R08087, EC 1.2.1.-). Catalysed by citronellol/citronellal dehydrogenase: AKG07_11010.
Links (S)-(-)-Citronellal and Citronellate. (S)-(-)-Citronellal + NAD+ + H2O <=> Citronellate + NADH + H+ (R08096, EC 1.2.1.-). Catalysed by citronellol/citronellal dehydrogenase: AKG07_11010.
L-Fucose <=> L-Fucono-1,5-lactone. L-Fucose + NAD+ <=> L-Fucono-1,5-lactone + NADH + H+ (R08926, EC 1.1.1.122). Catalysed by D-threo-aldose 1-dehydrogenase: AKG07_09925, AKG07_10875, AKG07_12055, AKG07_13045.
L-Fuconate <=> 2-Dehydro-3-deoxy-L-fuconate. L-Fuconate <=> 2-Dehydro-3-deoxy-L-fuconate + H2O (R03688, EC 4.2.1.68). Catalysed by L-fuconate dehydratase: AKG07_10880.
Links beta-Citronellol and (R)-(+)-Citronellal. beta-Citronellol + NAD+ <=> (R)-(+)-Citronellal + NADH + H+ (R10125, EC 1.1.1.-). Catalysed by citronellol/citronellal dehydrogenase: AKG07_11010.
Links (-)-Citronellol and (S)-(-)-Citronellal. (-)-Citronellol + NAD+ <=> (S)-(-)-Citronellal + NADH + H+ (R10126, EC 1.1.1.-). Catalysed by citronellol/citronellal dehydrogenase: AKG07_11010.
Methanesulfonic acid <=> Sulfite. Methanesulfonic acid + Reduced FMN + Oxygen <=> FMN + Sulfite + H2O + Formaldehyde (R10206, EC 1.14.14.34, 1.14.14.5). Catalysed by FMN reductase: AKG07_02495, AKG07_07285.
2-Aminoethylphosphonate <=> Phosphonoacetaldehyde. 2-Aminoethylphosphonate + Oxygen + H2O <=> Phosphonoacetaldehyde + Ammonia + Hydrogen peroxide (R13389, EC 1.5.3.27). Catalysed by 2-(methylaminoethyl)phosphonate oxidase: AKG07_09185.
3,24-Dioxocholest-4-en-26-oyl-CoA <=> 3-Oxochol-4-en-24-oyl-CoA. 3,24-Dioxocholest-4-en-26-oyl-CoA + CoA <=> 3-Oxochol-4-en-24-oyl-CoA + Propanoyl-CoA (R13467, EC 2.3.1.16). Catalysed by acetyl-CoA acyltransferase: AKG07_04340, AKG07_10620.
3,22-Dioxochol-4-en-24-oyl-CoA <=> 3-Oxopregnene-20-carboxyl-CoA. 3,22-Dioxochol-4-en-24-oyl-CoA + CoA <=> 3-Oxopregnene-20-carboxyl-CoA + Acetyl-CoA (R13471, EC 2.3.1.16). Catalysed by acetyl-CoA acyltransferase: AKG07_04340, AKG07_10620.
3-[(3aS,4S,5R,7aS)-5-Hydroxy-7a-methyl-1-oxooctahydro-1H-inden-4-yl]-3-oxopropanoyl-CoA <=> (3aS,4S,5R,7aS)-5-Hydroxy-7a-methyl-1-oxooctahydro-1H-indene-4-carboxyl-CoA + Acetyl-CoA. 3-[(3aS,4S,5R,7aS)-5-Hydroxy-7a-methyl-1-oxooctahydro-1H-inden-4-yl]-3-oxopropanoyl-CoA + CoA <=> (3aS,4S,5R,7aS)-5-Hydroxy-7a-methyl-1-oxooctahydro-1H-indene-4-carboxyl-CoA + Acetyl-CoA (R13479, EC 2.3.1.16). Catalysed by acetyl-CoA acyltransferase: AKG07_04340, AKG07_10620.
9-Carboxy-6-methyl-3,7-dioxononanoyl-CoA <=> 7-Carboxy-4-methyl-5-oxoheptanoyl-CoA. 9-Carboxy-6-methyl-3,7-dioxononanoyl-CoA + CoA <=> 7-Carboxy-4-methyl-5-oxoheptanoyl-CoA + Acetyl-CoA (R13483, EC 2.3.1.16). Catalysed by acetyl-CoA acyltransferase: AKG07_04340, AKG07_10620.

The pathway described above: Microbial metabolism in diverse environments - Microbacterium sp. CGR1
KEGG pathway mim01120

[Modules complete in this genome]
Formaldehyde assimilation, ribulose monophosphate pathway (M00345)
Pentose phosphate pathway (Pentose phosphate cycle) (M00004)
Pentose phosphate pathway, oxidative phase, glucose-6P => ribulose-5P (M00006)
Pentose phosphate pathway, non-oxidative phase, fructose-6P => ribose-5P (M00007)
Phosphate acetyltransferase-acetate kinase pathway, acetyl-CoA => acetate (M00579)
CAM (Crassulacean acid metabolism), dark (M00168)
Methylcitrate cycle (M00982)
